Pyruvate metabolism in Listeria monocytogenes SLCC5850
Subsystem of Path2Models BMID000000142802, a genome-scale metabolic model of Listeria monocytogenes SLCC5850. It holds 32 reactions and 41 genes.
The model assigns no subsystems; reactions are grouped by the KEGG pathway of their KEGG reaction, so a group may be only a fragment of its pathway. Arrows are two-way because the pipeline did not curate directions.

reaction | equation | compartment | EC | gene rule | PMID
Acetyl-CoA:acetyl-CoA C-acetyltransferase | CoA + acetoacetyl-CoA(4-) <=> 2 acetyl-CoA(4-) | intracellular | 2.3.1.16, 2.3.1.9 | LMOSLCC5850_1473 | -
acetyl-CoA:enzyme N6-(dihydrolipoyl)lysine S-acetyltransferase | dihydrolipoylprotein + acetyl-CoA(4-) <=> CoA + [Dihydrolipoyllysine-residue acetyltransferase] S-acetyldihydrolipoyllysine | intracellular | 2.3.1.12 | LMOSLCC5850_1060 or LMOSLCC5850_1058 or LMOSLCC5850_1059 or LMOSLCC5850_1061 or LMOSLCC5850_1430 | -
R03270 | H(+) + [Dihydrolipoyllysine-residue acetyltransferase] S-acetyldihydrolipoyllysine + Thiamine diphosphate <=> 2-Hydroxyethyl-ThPP + Enzyme N6-(lipoyl)lysine | intracellular | 1.2.4.1 | LMOSLCC5850_1058 or LMOSLCC5850_1059 or LMOSLCC5850_1060 or LMOSLCC5850_1061 or LMOSLCC5850_1430 | -
pyruvate:thiamin diphosphate acetaldehydetransferase (decarboxylating) | H(+) + H(+) + pyruvate + Thiamine diphosphate <=> CO(2) + 2-Hydroxyethyl-ThPP | intracellular | 1.2.4.1, 2.2.1.6, 4.1.1.1 | LMOSLCC5850_1058 or LMOSLCC5850_1059 or LMOSLCC5850_2046 or LMOSLCC5850_2047 or LMOSLCC5850_2068 or LMOSLCC5850_1060 or LMOSLCC5850_1061 or LMOSLCC5850_1430 | -
(S)-malate:NAD+ oxidoreductase (decarboxylating) | NAD(+) + (S)-malate <=> NADH(2-) + CO(2) + pyruvate | intracellular | 1.1.1.38, 1.1.1.39, 1.1.1.40, 4.1.1.3 | LMOSLCC5850_1977 | -
Pyruvate:oxygen 2-oxidoreductase (phosphorylating) | H(+) + pyruvate + dioxygen + phosphate <=> CO(2) + hydrogen peroxide + acetyl phosphate(2-) | intracellular | 1.2.3.3 | LMOSLCC5850_0724 | -
acetyl-CoA:phosphate acetyltransferase | CoA + acetyl phosphate(2-) <=> acetyl-CoA(4-) + phosphate | intracellular | 2.3.1.8 | LMOSLCC5850_2167 | -
acetyl-CoA:3-methyl-2-oxobutanoate C-acetyltransferase (thioester-hydrolysing, carboxymethyl-forming) | H2O + acetyl-CoA(4-) + 3-methyl-2-oxobutanoate <=> H(+) + CoA + (2S)-2-isopropylmalate(2-) | intracellular | 2.3.3.13, 4.1.3.12 | LMOSLCC5850_2049 | -
acetaldehyde:NAD+ oxidoreductase (CoA-acetylating) | H(+) + NADH(2-) + acetyl-CoA(4-) <=> CoA + acetaldehyde + NAD(+) | intracellular | 1.2.1.10 | LMOSLCC5850_1699 | -
(S)-Lactate:NAD+ oxidoreductase | H(+) + NADH(2-) + pyruvate <=> (S)-lactate + NAD(+) | intracellular | 1.1.1.27 | LMOSLCC5850_0204 or LMOSLCC5850_1597 or LMOSLCC5850_1730 | -
(S)-Lactate:ferricytochrome-c 2-oxidoreductase | 2 H(+) + pyruvate + 2 ferrocytochrome c <=> (S)-lactate + 2 ferricytochrome c | intracellular | 1.1.2.3 | LMOSLCC5850_0204 or LMOSLCC5850_1597 or LMOSLCC5850_1730 | -
(S)-Lactate:oxaloacetate oxidoreductase | pyruvate + (S)-malate <=> (S)-lactate + oxaloacetate | intracellular | 1.1.99.7 | LMOSLCC5850_0204 or LMOSLCC5850_1597 or LMOSLCC5850_1730 | -
Pyruvate:carbon-dioxide ligase (ADP-forming) | pyruvate + ATP + bicarbonate <=> H(+) + oxaloacetate + ADP + phosphate | intracellular | 6.4.1.1 | LMOSLCC5850_1078 | -
oxaloacetate carboxy-lyase (pyruvate-forming) | H(+) + oxaloacetate <=> CO(2) + pyruvate | intracellular | 1.1.1.38, 1.1.1.40, 4.1.1.-, 4.1.1.3 | LMOSLCC5850_1078 | -
pyruvate:ferredoxin 2-oxidoreductase (CoA-acetylating) | H(+) + CO(2) + reduced ferredoxin + acetyl-CoA(4-) <=> CoA + oxidized ferredoxin + pyruvate | intracellular | 1.2.7.-, 1.2.7.1 | LMOSLCC5850_1058 or LMOSLCC5850_1059 or LMOSLCC5850_1060 or LMOSLCC5850_1061 or LMOSLCC5850_1430 or LMOSLCC5850_1465 or LMOSLCC5850_1979 or LMOSLCC5850_0827 | -
ATP:pyruvate 2-O-phosphotransferase | pyruvate + ATP <=> H(+) + ADP + phosphoenolpyruvate | intracellular | 2.7.1.40 | LMOSLCC5850_1634 or LMOSLCC5850_1991 or LMOSLCC5850_0413 | -
ATP:pyruvate,phosphate phosphotransferase | pyruvate + ATP + phosphate <=> H(+) + diphosphate(3-) + AMP + phosphoenolpyruvate | intracellular | 2.7.9.1 | LMOSLCC5850_1930 | -
ATP:pyruvate,water phosphotransferase | H2O + pyruvate + ATP <=> 2 H(+) + AMP + phosphoenolpyruvate + phosphate | intracellular | 2.7.9.2 | LMOSLCC5850_0413 or LMOSLCC5850_1634 | -
NTP:pyruvate O2-phosphotransferase | pyruvate + ribonucleoside triphosphate <=> ribonucleoside diphosphate + phosphoenolpyruvate | intracellular | 2.7.1.40 | LMOSLCC5850_1634 or LMOSLCC5850_0413 | -
ATP:acetate adenylyltransferase | H(+) + acetate + ATP <=> diphosphate(3-) + acetyl AMP | intracellular | 6.2.1.1 | LMOSLCC5850_2733 | -
acetyl adenylate:CoA acetyltransferase | H(+) + AMP + acetyl-CoA(4-) <=> CoA + acetyl AMP | intracellular | 6.2.1.1 | LMOSLCC5850_2733 | -
diphosphate:acetate phosphotransferase | acetyl phosphate(2-) + phosphate <=> diphosphate(3-) + acetate | intracellular | 2.7.2.12 | LMOSLCC5850_1157 or LMOSLCC5850_1645 | -
ATP:acetate phosphotransferase | acetyl phosphate(2-) + ADP <=> acetate + ATP | intracellular | 2.7.2.1, 2.7.2.15 | LMOSLCC5850_1157 or LMOSLCC5850_1645 | -
Acetyl-CoA:propanoate CoA-transferase | acetate + propionyl-CoA(4-) <=> acetyl-CoA(4-) + propionate | intracellular | 2.8.3.1 | LMOSLCC5850_2240 | -
Acetyl-CoA:formate C-acetyltransferase | CoA + pyruvate <=> acetyl-CoA(4-) + formate | intracellular | 1.97.1.4, 2.3.1.54 | LMOSLCC5850_1465 or LMOSLCC5850_1979 or LMOSLCC5850_1058 or LMOSLCC5850_1059 or LMOSLCC5850_1060 or LMOSLCC5850_1061 or LMOSLCC5850_1430 | -
Acetyl-CoA:carbon-dioxide ligase (ADP-forming) | H(+) + malonyl-CoA(5-) + ADP + phosphate <=> acetyl-CoA(4-) + ATP + bicarbonate | intracellular | 6.4.1.2 | LMOSLCC5850_1415 or LMOSLCC5850_1416 or LMOSLCC5850_1636 or LMOSLCC5850_1637 | -
Acetate:CoA ligase (ADP-forming) | CoA + acetate + ATP <=> acetyl-CoA(4-) + ADP + phosphate | intracellular | 6.2.1.13 | LMOSLCC5850_2733 | -
Acetyl phosphate phosphohydrolase | H2O + acetyl phosphate(2-) <=> H(+) + acetate + phosphate | intracellular | 3.6.1.7 | LMOSLCC5850_1440 | -
enzyme N6-(dihydrolipoyl)lysine:NAD+ oxidoreductase | H(+) + NADH(2-) + Enzyme N6-(lipoyl)lysine <=> dihydrolipoylprotein + NAD(+) | intracellular | 1.8.1.4 | LMOSLCC5850_1061 or LMOSLCC5850_1430 or LMOSLCC5850_1431 or LMOSLCC5850_1432 or LMOSLCC5850_1433 or LMOSLCC5850_1058 or LMOSLCC5850_1059 or LMOSLCC5850_1060 | -
(R)-S-Lactoylglutathione methylglyoxal-lyase (isomerizing) | methylglyoxal + glutathione <=> (R)-S-lactoylglutathionate(1-) | intracellular | 4.4.1.5 | LMOSLCC5850_0409 or LMOSLCC5850_2236 | -
Succinate:ubiquinone oxidoreductase | succinate(2-) + Ubiquinone <=> Ubiquinol + fumarate(2-) | intracellular | 1.3.5.1 | LMOSLCC5850_0357 | -
(S)-malate hydro-lyase (fumarate-forming) | H2O + fumarate(2-) <=> (S)-malate | intracellular | 4.2.1.2 | LMOSLCC5850_2293 | -

Genes: LMOSLCC5850_1058, LMOSLCC5850_1059, LMOSLCC5850_2046, LMOSLCC5850_2047, LMOSLCC5850_2068, LMOSLCC5850_1060, LMOSLCC5850_1061, LMOSLCC5850_1430, LMOSLCC5850_0204, LMOSLCC5850_1597, LMOSLCC5850_1730, LMOSLCC5850_1634, LMOSLCC5850_1991, LMOSLCC5850_0413, LMOSLCC5850_1431, LMOSLCC5850_1432, LMOSLCC5850_1433, LMOSLCC5850_2293, LMOSLCC5850_1078, LMOSLCC5850_1473, LMOSLCC5850_2049, LMOSLCC5850_1699, LMOSLCC5850_2167, LMOSLCC5850_1157, LMOSLCC5850_1645, LMOSLCC5850_1930, LMOSLCC5850_0409, LMOSLCC5850_2236, LMOSLCC5850_1977, LMOSLCC5850_1465, LMOSLCC5850_1979, LMOSLCC5850_0724, LMOSLCC5850_2733, LMOSLCC5850_2240, LMOSLCC5850_1415, LMOSLCC5850_1416, LMOSLCC5850_1636, LMOSLCC5850_1637, LMOSLCC5850_1440, LMOSLCC5850_0827, LMOSLCC5850_0357